Folate biosynthesis - Corynebacterium ulcerans 210931
KEGG pathway cuq00790
Organism: Corynebacterium ulcerans 210931 (Prokaryotes > Bacteria > Actinomycetota > Corynebacterium)
Derived from the reference map by orthology, which does not show that the pathway is active here.
Class: Metabolism > Metabolism of cofactors and vitamins

Tetrahydrofolate biosynthesis, GTP => THF (module M00126, partly present):
(1) GTP => Formamidopyrimidine nucleoside triphosphate. GTP + H2O <=> Formamidopyrimidine nucleoside triphosphate (R00428, EC 3.5.4.16). Catalysed by GTP cyclohydrolase IA: folE (Cul210931_1937).
(2) Formamidopyrimidine nucleoside triphosphate => 2,5-Diaminopyrimidine nucleoside triphosphate. Formamidopyrimidine nucleoside triphosphate + H2O <=> 2,5-Diaminopyrimidine nucleoside triphosphate + Formate (R05046, EC 3.5.4.16). Catalysed by GTP cyclohydrolase IA: folE.
(3) 2,5-Diaminopyrimidine nucleoside triphosphate <=> 2,5-Diamino-6-(5'-triphosphoryl-3',4'-trihydroxy-2'-oxopentyl)-amino-4-oxopyrimidine (R05048, EC 3.5.4.16). Catalysed by GTP cyclohydrolase IA: folE.
(4) 2,5-Diamino-6-(5'-triphosphoryl-3',4'-trihydroxy-2'-oxopentyl)-amino-4-oxopyrimidine => 7,8-Dihydroneopterin 3'-triphosphate. 7,8-Dihydroneopterin 3'-triphosphate + H2O <=> 2,5-Diamino-6-(5'-triphosphoryl-3',4'-trihydroxy-2'-oxopentyl)-amino-4-oxopyrimidine (R04639, EC 3.5.4.16). Catalysed by GTP cyclohydrolase IA: folE.
(5) 7,8-Dihydroneopterin 3'-triphosphate => Dihydroneopterin phosphate. Reaction R04638. No gene is listed for this step.
(6) Dihydroneopterin phosphate => 7,8-Dihydroneopterin. Reaction R04621. No gene is listed for this step.
(7) 7,8-Dihydroneopterin => 6-(Hydroxymethyl)-7,8-dihydropterin. 7,8-Dihydroneopterin <=> Glycolaldehyde + 6-(Hydroxymethyl)-7,8-dihydropterin (R03504, EC 4.1.2.25). Catalysed by 7,8-dihydroneopterin aldolase/epimerase/oxygenase: folB (Cul210931_1935).
(8) 6-(Hydroxymethyl)-7,8-dihydropterin => 6-Hydroxymethyl-7,8-dihydropterin diphosphate. ATP + 6-(Hydroxymethyl)-7,8-dihydropterin <=> AMP + 6-Hydroxymethyl-7,8-dihydropterin diphosphate (R03503, EC 2.7.6.3). Catalysed by 2-amino-4-hydroxy-6-hydroxymethyldihydropteridine diphosphokinase: folK (Cul210931_1934).
(9) From the product of step 7: 6-(Hydroxymethyl)-7,8-dihydropterin => Dihydropteroate. 6-(Hydroxymethyl)-7,8-dihydropterin + 4-Aminobenzoate <=> Dihydropteroate + H2O (R03066, EC 2.5.1.15). Catalysed by dihydropteroate synthase: folP2 (Cul210931_1936), folP (Cul210931_0831).
(10) From the product of step 8: 6-Hydroxymethyl-7,8-dihydropterin diphosphate => Dihydropteroate. 6-Hydroxymethyl-7,8-dihydropterin diphosphate + 4-Aminobenzoate <=> Diphosphate + Dihydropteroate (R03067, EC 2.5.1.15). Catalysed by dihydropteroate synthase: folP2, folP.
(11) Dihydropteroate => Dihydrofolate. ATP + Dihydropteroate + L-Glutamate <=> ADP + Orthophosphate + Dihydrofolate (R02237, EC 6.3.2.12, 6.3.2.17). Catalysed by dihydrofolate synthase / folylpolyglutamate synthase: folC (Cul210931_1667).
(12) Dihydrofolate <=> Tetrahydrofolate. Tetrahydrofolate + NAD+ <=> Dihydrofolate + NADH + H+ (R00936, EC 1.5.1.3). Catalysed by dihydrofolate reductase: folA (Cul210931_0679). Alternatively: Tetrahydrofolate + NADP+ <=> Dihydrofolate + NADPH + H+ (R00939, EC 1.5.1.3). Catalysed by dihydrofolate reductase: folA.

Further reactions:
  GTP => 2,5-Diamino-6-(5-phospho-D-ribosylamino)pyrimidin-4(3H)-one. GTP + 4 H2O <=> Formate + 2,5-Diamino-6-(5-phospho-D-ribosylamino)pyrimidin-4(3H)-one + 2 Orthophosphate (R00425, EC 3.5.4.25). Catalysed by 3,4-dihydroxy 2-butanone 4-phosphate synthase / GTP cyclohydrolase II: ribA (Cul210931_1179).
  Adenylated molybdopterin => Molybdoenzyme molybdenum cofactor. Adenylated molybdopterin + Molybdate <=> Molybdoenzyme molybdenum cofactor + AMP + H2O (R09735, EC 2.10.1.1). Catalysed by molybdopterin molybdotransferase: moeA (Cul210931_0713).
  7,8-Dihydroneopterin => 7,8-Dihydroxanthopterin. 7,8-Dihydroneopterin + Oxygen <=> 7,8-Dihydroxanthopterin + Formate + Glycolaldehyde (R11037, EC 1.13.11.81). Catalysed by 7,8-dihydroneopterin aldolase/epimerase/oxygenase: folB.
  7,8-Dihydroneopterin <=> 7,8-Dihydromonapterin (R11073, EC 5.1.99.8). Catalysed by 7,8-dihydroneopterin aldolase/epimerase/oxygenase: folB.
  Dihydrofolate <=> Folate. Dihydrofolate + NAD+ <=> Folate + NADH + H+ (R02235, EC 1.5.1.3). Catalysed by dihydrofolate reductase: folA.
  Folate => Tetrahydrofolate. Tetrahydrofolate + 2 NAD+ <=> Folate + 2 NADH + 2 H+ (R00937, EC 1.5.1.3). Catalysed by dihydrofolate reductase: folA.
  Tetrahydrofolate <=> THF-L-glutamate. ATP + Tetrahydrofolate + L-Glutamate <=> ADP + Orthophosphate + THF-L-glutamate (R00942, EC 6.3.2.17). Catalysed by dihydrofolate synthase / folylpolyglutamate synthase: folC.
  Folate => Tetrahydrofolate. Tetrahydrofolate + 2 NADP+ <=> Folate + 2 NADPH + 2 H+ (R00940, EC 1.5.1.3). Catalysed by dihydrofolate reductase: folA.
  Dihydrofolate <=> Folate. Dihydrofolate + NADP+ <=> Folate + NADPH + H+ (R02236, EC 1.5.1.3). Catalysed by dihydrofolate reductase: folA.
  7,8-Dihydrobiopterin => Tetrahydrobiopterin. Tetrahydrobiopterin + NADP+ <=> 7,8-Dihydrobiopterin + NADPH + H+ (R11765, EC 1.5.1.3). Catalysed by dihydrofolate reductase: folA.
  Chorismate => 4-Amino-4-deoxychorismate. Chorismate + L-Glutamine <=> 4-Amino-4-deoxychorismate + L-Glutamate (R01716, EC 2.6.1.85). Catalysed by para-aminobenzoate synthetase: pabB (Cul210931_1672).
  4-Amino-4-deoxychorismate => 4-Aminobenzoate. 4-Amino-4-deoxychorismate <=> 4-Aminobenzoate + Pyruvate (R05553, EC 4.1.3.38). Catalysed by 4-amino-4-deoxychorismate lyase: pabC (Cul210931_1803).
  THF-polyglutamate <=> THF-polyglutamate. ATP + THF-polyglutamate(n) + L-Glutamate <=> ADP + Orthophosphate + THF-polyglutamate(n+1) (R04241, EC 6.3.2.17). Catalysed by dihydrofolate synthase / folylpolyglutamate synthase: folC.
